Cell Envelope Biosynthesis in an organism or community that the file does not name
Subsystem of SRR9274656.asm1 (Gibbons-Lab/2021_microbiome_course_data), a genome-scale metabolic model of an organism or community that the file does not name. It holds 48 reactions and 35 genes.
The model file names no subsystems; reactions are grouped by the subsystem or pathway that their identifiers have in BiGG, VMH, KEGG or MetaCyc, so a group may be only a fragment of its pathway.

1. 3-hydroxyacyl-[acyl-carrier-protein] dehydratase (n-C8:0), EC 2.3.1.-, 2.3.1.85, 2.3.1.86, 4.2.1.58, 4.2.1.59, 4.2.1.61
   (R)-3-Hydroxyoctanoyl-[acyl-carrier protein] → H2O + Trans-Oct-2-enoyl-[acyl-carrier protein]  (cytosol)
   Genes: k141_6_44
   KEGG R04537; MetaNetX MNXR94888

2. Enoyl-[acyl-carrier-protein] reductase (NADH) (n-C8:0), EC 2.3.1.-
   H+ + NADH + Trans-Oct-2-enoyl-[acyl-carrier protein] → NAD+ + Octanoyl-ACP (n-C8:0ACP)  (cytosol)
   Genes: k141_10_84 or k141_33_71
   MetaNetX MNXR97867

3. Fatty-acyl-ACP hydrolase, EC 3.1.2.21
   H2O + Octanoyl-ACP (n-C8:0ACP) → Acyl carrier protein + H+ + Octanoate (n-C8:0)  (cytosol)
   Genes: k141_10_101
   MetaNetX MNXR99125

4. Acyl-[acyl-carrier-protein] synthetase  (n-C14:1), EC 6.2.1.20
   Acyl carrier protein + ATP + Tetradecenoate (n-C14:1) → AMP + Diphosphate + Cis-tetradec-7-enoyl-[acyl-carrier protein] (n-C14:1)  (cytosol)
   Genes: k141_13_131 or k141_28_155 or (k141_13_131 and k141_30_159) or (k141_13_131 and k141_34_137)
   MetaNetX MNXR95141

5. Fatty-acyl-ACP hydrolase, EC 3.1.2.14
   H2O + Cis-tetradec-7-enoyl-[acyl-carrier protein] (n-C14:1) → Acyl carrier protein + H+ + Tetradecenoate (n-C14:1)  (cytosol)
   Genes: k141_10_101
   MetaNetX MNXR99093

6. Acyl-[acyl-carrier-protein] synthetase  (n-C16:1)
   Acyl carrier protein + ATP + Hexadecenoate (n-C16:1) → AMP + Cis-hexadec-9-enoyl-[acyl-carrier protein] (n-C16:1) + Diphosphate  (cytosol)
   Genes: k141_13_131 or k141_28_155 or (k141_13_131 and k141_30_159) or (k141_13_131 and k141_34_137)
   MetaNetX MNXR95143

7. Fatty-acyl-ACP hydrolase, EC 3.1.2.14
   H2O + Cis-hexadec-9-enoyl-[acyl-carrier protein] (n-C16:1) → Acyl carrier protein + H+ + Hexadecenoate (n-C16:1)  (cytosol)
   Genes: k141_10_101
   MetaNetX MNXR99103

8. Acyl-[acyl-carrier-protein] synthetase  (n-C12:0), EC 6.2.1.
   Acyl carrier protein + ATP + Dodecanoate (n-C12:0) → AMP + Dodecanoyl-ACP (n-C12:0ACP) + Diphosphate  (cytosol)
   Genes: k141_13_131 or k141_28_155 or (k141_13_131 and k141_30_159) or (k141_13_131 and k141_34_137)
   MetaNetX MNXR95146

9. Fatty-acyl-ACP hydrolase, EC 3.1.2.21
   Dodecanoyl-ACP (n-C12:0ACP) + H2O → Acyl carrier protein + Dodecanoate (n-C12:0) + H+  (cytosol)
   Genes: k141_10_101
   MetaNetX MNXR99087

10. Acyl-[acyl-carrier-protein] synthetase  (n-C8:0), EC 6.2.1.
   Acyl carrier protein + ATP + Octanoate (n-C8:0) → AMP + Octanoyl-ACP (n-C8:0ACP) + Diphosphate  (cytosol)
   Genes: k141_13_131 or k141_28_155 or (k141_13_131 and k141_30_159) or (k141_13_131 and k141_34_137)
   MetaNetX MNXR95148

11. Enoyl-[acyl-carrier-protein] reductase (NADPH) (n-C8:0), EC 2.3.1.86
   H+ + NADPH + Trans-Oct-2-enoyl-[acyl-carrier protein] → NADP+ + Octanoyl-ACP (n-C8:0ACP)  (cytosol)
   Genes: k141_10_84
   MetaNetX MNXR97868

12. D-alanine-D-alanine ligase (reversible), EC 6.3.2.4
   2 D-Alanine + ATP ⇌ ADP + D-Alanyl-D-alanine + H+ + Phosphate  (cytosol)
   Genes: k141_30_483
   Rhea 11224, 11225; KEGG R01150; MetaNetX MNXR95678

13. UDP-N-acetylmuramoyl-L-alanyl-D-glutamyl-meso-2,6-diaminopimeloyl-D-alanyl-D-alanine synthetase, EC 6.3.2.10
   D-Alanyl-D-alanine + ATP + UDP-N-acetylmuramoyl-L-alanyl-D-gamma-glutamyl-meso-2,6-diaminopimelate → ADP + H+ + Phosphate + UDP-N-acetylmuramoyl-L-alanyl-D-glutamyl-meso-2,6-diaminopimeloyl-D-alanyl-D-alanine  (cytosol)
   Genes: k141_30_460 or k141_40_34
   MetaNetX MNXR105094

14. Phospho-N-acetylmuramoyl-pentapeptide-transferase (meso-2,6-diaminopimelate), EC 2.7.8.13
   Undecaprenyl phosphate + UDP-N-acetylmuramoyl-L-alanyl-D-glutamyl-meso-2,6-diaminopimeloyl-D-alanyl-D-alanine → Undecaprenyl-diphospho-N-acetylmuramoyl-L-alanyl-D-glutamyl-meso-2,6-diaminopimeloyl-D-alanyl-D-alanine + UMP  (cytosol)
   Genes: k141_30_355
   MetaNetX MNXR102373

15. UDP-N-acetylglucosamine-N-acetylmuramyl-(pentapeptide)pyrophosphoryl-undecaprenol N-acetylglucosamine transferase, EC 2.4.1.227
   UDP-N-acetyl-D-glucosamine + Undecaprenyl-diphospho-N-acetylmuramoyl-L-alanyl-D-glutamyl-meso-2,6-diaminopimeloyl-D-alanyl-D-alanine → H+ + Undecaprenyl-diphospho-N-acetylmuramoyl-(N-acetylglucosamine)-L-ala-D-glu-meso-2,6-diaminopimeloyl-D-ala-D-ala + UDP  (cytosol)
   Genes: k141_30_352
   Rhea 31227, 31228; KEGG R05032, R06174; MetaNetX MNXR139325

16. Fatty-acid-CoA ligase (decanoate transport via vectoral Co-A coupling)
   ATP [cytosol] + CoA [cytosol] + Decanoate (n-C10:0) [periplasm] + H+ [periplasm] → AMP [cytosol] + Decanoyl-CoA (n-C10:0CoA) [cytosol] + H+ [cytosol] + Diphosphate [cytosol]
   Genes: k141_28_155 or k141_30_146 or k141_30_159 or k141_30_504 or k141_34_137
   MetaNetX MNXR99142

17. Fatty-acid-CoA ligase (dodecanoate transport via vectoral Co-A coupling)
   ATP [cytosol] + CoA [cytosol] + Dodecanoate (n-C12:0) [periplasm] + H+ [periplasm] → AMP [cytosol] + Dodecanoyl-CoA (n-C12:0CoA) [cytosol] + H+ [cytosol] + Diphosphate [cytosol]
   Genes: k141_28_155 or k141_30_146 or k141_30_159 or k141_30_504 or k141_34_137
   MetaNetX MNXR99144

18. Fatty-acid-CoA thioesterase (dodecanoate), EC 3.1.2.2
   Dodecanoyl-CoA (n-C12:0CoA) + H2O → CoA + Dodecanoate (n-C12:0) + H+  (cytosol)
   MetaNetX MNXR99128

19. Fatty-acid-CoA ligase (tetradecanoate transport via vectoral Co-A coupling)
   ATP [cytosol] + CoA [cytosol] + H+ [periplasm] + Tetradecanoate (n-C14:0) [periplasm] → AMP [cytosol] + H+ [cytosol] + Diphosphate [cytosol] + Tetradecanoyl-CoA (n-C14:0CoA) [cytosol]
   Genes: k141_28_155 or k141_30_146 or k141_30_159 or k141_30_504 or k141_34_137
   MetaNetX MNXR99147

20. Fatty-acid-CoA thioesterase (tetradecanoate), EC 3.1.2.2
   H2O + Tetradecanoyl-CoA (n-C14:0CoA) → CoA + H+ + Tetradecanoate (n-C14:0)  (cytosol)
   MetaNetX MNXR99129

21. Fatty-acid-CoA ligase (tetradecenoate transport via vectoral Co-A coupling)
   ATP [cytosol] + CoA [cytosol] + H+ [periplasm] + Tetradecenoate (n-C14:1) [periplasm] → AMP [cytosol] + H+ [cytosol] + Diphosphate [cytosol] + Tetradecenoyl-CoA (n-C14:1CoA) [cytosol]
   Genes: k141_28_155 or k141_30_146 or k141_30_159 or k141_30_504 or k141_34_137
   MetaNetX MNXR99149

22. Fatty-acid-CoA thioesterase (tetradecenoate)
   H2O + Tetradecenoyl-CoA (n-C14:1CoA) → CoA + H+ + Tetradecenoate (n-C14:1)  (cytosol)
   MetaNetX MNXR99130

23. Fatty-acid-CoA ligase (hexadecanoate transport via vectoral Co-A coupling)
   ATP [cytosol] + CoA [cytosol] + H+ [periplasm] + Hexadecanoate (n-C16:0) [periplasm] → AMP [cytosol] + H+ [cytosol] + Palmitoyl-CoA (n-C16:0CoA) [cytosol] + Diphosphate [cytosol]
   Genes: k141_28_155 or k141_30_146 or k141_30_159 or k141_30_504 or k141_34_137
   Rhea 51716, 51717; MetaNetX MNXR99155

24. Fatty-acid-CoA thioesterase (hexadecanoate), EC 3.1.2.2, 3.1.2.22
   H2O + Palmitoyl-CoA (n-C16:0CoA) → CoA + H+ + Hexadecanoate (n-C16:0)  (cytosol)
   Rhea 16645, 16646; KEGG R01274; MetaNetX MNXR99131

25. Fatty-acid-CoA ligase (hexadecenoate transport via vectoral Co-A coupling)
   ATP [cytosol] + CoA [cytosol] + H+ [periplasm] + Hexadecenoate (n-C16:1) [periplasm] → AMP [cytosol] + H+ [cytosol] + Hexadecenoyl-CoA (n-C16:1CoA) [cytosol] + Diphosphate [cytosol]
   Genes: k141_28_155 or k141_30_146 or k141_30_159 or k141_30_504 or k141_34_137
   MetaNetX MNXR99158

26. Fatty-acid-CoA thioesterase (hexadecenoate)
   H2O + Hexadecenoyl-CoA (n-C16:1CoA) → CoA + H+ + Hexadecenoate (n-C16:1)  (cytosol)
   MetaNetX MNXR99132

27. Fatty-acid-CoA ligase (octadecanoate transport via vectoral Co-A coupling)
   ATP [cytosol] + CoA [cytosol] + H+ [periplasm] + Octadecanoate (n-C18:0) [periplasm] → AMP [cytosol] + H+ [cytosol] + Diphosphate [cytosol] + Stearoyl-CoA (n-C18:0CoA) [cytosol]
   Genes: k141_28_155 or k141_30_146 or k141_30_159 or k141_30_504 or k141_34_137
   Rhea 51720, 51721; MetaNetX MNXR99167

28. Fatty-acid-CoA thioesterase (octadecanoate), EC 3.1.2.2
   H2O + Stearoyl-CoA (n-C18:0CoA) → CoA + H+ + Octadecanoate (n-C18:0)  (cytosol)
   Rhea 30139, 30140; KEGG R08174; MetaNetX MNXR99133

29. Fatty-acid-CoA ligase (octadecenoate transport via vectoral Co-A coupling)
   ATP [cytosol] + CoA [cytosol] + H+ [periplasm] + Octadecenoate (n-C18:1) [periplasm] → AMP [cytosol] + H+ [cytosol] + Octadecenoyl-CoA (n-C18:1CoA) [cytosol] + Diphosphate [cytosol]
   Genes: k141_28_155 or k141_30_146 or k141_30_159 or k141_30_504 or k141_34_137
   MetaNetX MNXR99173

30. Fatty-acid-CoA thioesterase (octadecenoate)
   H2O + Octadecenoyl-CoA (n-C18:1CoA) → CoA + H+ + Octadecenoate (n-C18:1)  (cytosol)
   MetaNetX MNXR99134

31. Fatty-acid-CoA ligase (hexanoate transport via vectoral Co-A coupling)
   ATP [cytosol] + CoA [cytosol] + H+ [periplasm] + Hexanoate (n-C6:0) [periplasm] → AMP [cytosol] + H+ [cytosol] + Hexanoyl-CoA (n-C6:0CoA) [cytosol] + Diphosphate [cytosol]
   Genes: k141_28_155 or k141_30_146 or k141_30_159 or k141_30_504 or k141_34_137
   MetaNetX MNXR99204

32. Fatty-acid-CoA thioesterase (hexanoate)
   H2O + Hexanoyl-CoA (n-C6:0CoA) → CoA + H+ + Hexanoate (n-C6:0)  (cytosol)
   MetaNetX MNXR99139

33. Fatty-acid-CoA ligase (octanoate transport via vectoral Co-A coupling)
   ATP [cytosol] + CoA [cytosol] + H+ [periplasm] + Octanoate (n-C8:0) [periplasm] → AMP [cytosol] + H+ [cytosol] + Octanoyl-CoA (n-C8:0CoA) [cytosol] + Diphosphate [cytosol]
   Genes: k141_28_155 or k141_30_146 or k141_30_159 or k141_30_504 or k141_34_137
   Rhea 51824, 51825; MetaNetX MNXR99206

34. Glucosamine-1-phosphate N-acetyltransferase, EC 2.3.1.157, 2.3.1.4
   Acetyl-CoA + D-Glucosamine 1-phosphate → N-Acetyl-D-glucosamine 1-phosphate + CoA + H+  (cytosol)
   Genes: k141_10_240 or k141_20_128
   MetaNetX MNXR99841

35. UDP-N-acetylglucosamine diphosphorylase, EC 2.7.7.23
   N-Acetyl-D-glucosamine 1-phosphate + H+ + UTP → Diphosphate + UDP-N-acetyl-D-glucosamine  (cytosol)
   Genes: k141_10_240 or k141_20_128
   MetaNetX MNXR105033

36. UDP-N-acetylglucosamine 1-carboxyvinyltransferase, EC 2.5.1.7
   Phosphoenolpyruvate + UDP-N-acetyl-D-glucosamine → Phosphate + UDP-N-acetyl-3-O-(1-carboxyvinyl)-D-glucosamine  (cytosol)
   Genes: k141_20_235
   Rhea 18681, 18682; KEGG R00660; MetaNetX MNXR105032

37. UDP-N-acetylenolpyruvoylglucosamine reductase, EC 1.3.1.98
   H+ + NADPH + UDP-N-acetyl-3-O-(1-carboxyvinyl)-D-glucosamine → NADP+ + UDP-N-acetylmuramate  (cytosol)
   Genes: k141_33_4
   Rhea 12248, 12249; KEGG R03192; MetaNetX MNXR141027

38. UDP-N-acetylmuramoyl-L-alanine synthetase, EC 6.3.2.8
   L-Alanine + ATP + UDP-N-acetylmuramate → ADP + H+ + Phosphate + UDP-N-acetylmuramoyl-L-alanine  (cytosol)
   Genes: k141_30_351 or k141_30_354
   Rhea 23372, 23373; KEGG R03193; MetaNetX MNXR141024

39. UDP-N-acetylmuramoyl-L-alanyl-D-glutamate synthetase, EC 6.3.2.9
   ATP + D-Glutamate + UDP-N-acetylmuramoyl-L-alanine → ADP + H+ + Phosphate + UDP-N-acetylmuramoyl-L-alanyl-D-glutamate  (cytosol)
   Genes: k141_30_354
   Rhea 16429, 16430; KEGG R02783; MetaNetX MNXR105038

40. UDP-N-acetylmuramoyl-L-alanyl-D-glutamyl-meso-2,6-diaminopimelate synthetase, EC 6.3.2.13
   Meso-2,6-Diaminoheptanedioate + ATP + UDP-N-acetylmuramoyl-L-alanyl-D-glutamate → ADP + H+ + Phosphate + UDP-N-acetylmuramoyl-L-alanyl-D-gamma-glutamyl-meso-2,6-diaminopimelate  (cytosol)
   Genes: k141_30_356
   MetaNetX MNXR105013

41. UTP-glucose-1-phosphate uridylyltransferase (irreversible), EC 2.7.7.64, 2.7.7.9
   D-Glucose 1-phosphate + H+ + UTP → Diphosphate + UDPglucose  (cytosol)
   Genes: k141_28_564 or k141_34_26
   Rhea 19889, 19890; KEGG R00289; MetaNetX MNXR143121

42. Glutamine-fructose-6-phosphate transaminase, EC 2.6.1.16
   D-Fructose 6-phosphate + L-Glutamine → D-Glucosamine 6-phosphate + L-Glutamate  (cytosol)
   Genes: k141_28_109
   MetaNetX MNXR100107

43. Phosphoglucosamine mutase, EC 5.4.2.10
   D-Glucosamine 1-phosphate ⇌ D-Glucosamine 6-phosphate  (cytosol)
   Genes: k141_33_80 or k141_34_195
   Rhea 23424, 23425; KEGG R02060; MetaNetX MNXR102526

44. Glutamate racemase, EC 5.1.1.3
   D-Glutamate ⇌ L-Glutamate  (cytosol)
   Genes: k141_30_491
   Rhea 12813, 12814; KEGG R00260; MetaNetX MNXR100288

45. Mannose-1-phosphate guanylyltransferase (GDP), EC 2.7.7.22
   GDP + H+ + D-Mannose 1-phosphate → GDP-D-mannose + Phosphate  (cytosol)
   Genes: k141_10_234 or k141_13_45 or k141_20_109
   Rhea 12905, 12906; KEGG R00883; MetaNetX MNXR101376

46. Myo-inositol 1-phosphatase, EC 3.1.3.25
   H2O + 1D-myo-Inositol 1-phosphate → Myo-Inositol + Phosphate  (cytosol)
   Genes: k141_30_200 or k141_41_176
   Rhea 27670, 27671; KEGG R01185; MetaNetX MNXR101570

47. Undecaprenyl-diphosphatase
   H2O + Undecaprenyl diphosphate → H+ + Phosphate + Undecaprenyl phosphate  (cytosol)
   Genes: k141_19_79 or k141_45_16
   Rhea 17069, 17070; MetaNetX MNXR105042

48. Undecaprenyl-diphosphatase (periplasm)
   H2O + Undecaprenyl diphosphate → H+ + Phosphate + Undecaprenyl phosphate  (extracellular space)
   Genes: k141_45_16
   Rhea 17069, 17070; MetaNetX MNXR105042